Clostridium_thermocellum_DSM_1313_SEED_model (marcelo-nd/bacarena_DF): Pentose phosphate pathway
Organism: Acetivibrio thermocellus DSM 1313
7 reactions and 12 genes.
The model file names no subsystems; reactions are grouped by the subsystem or pathway that their identifiers have in BiGG, VMH, KEGG or MetaCyc, so a group may be only a fragment of its pathway.

1. 2-Deoxy-D-ribose 1-phosphate 1,5-phosphomutase (rxn01986_c0), EC 5.4.2.7
   deoxyribose-1-phosphate ⇌ deoxyribose-5-phosphate  (cytosol_0)
   Genes: fig|637887.3.peg.1677

2. 2 deoxy D ribose 5 phosphate acetaldehyde lyase D glyceraldehyde 3 phosphate forming (rxn00784_c0), EC 4.1.2.4
   deoxyribose-5-phosphate ⇌ Acetaldehyde + Glyceraldehyde3-phosphate  (cytosol_0)
   Genes: fig|637887.3.peg.2854 or fig|637887.3.peg.2568

3. Sedoheptulose 7 phosphate D glyceraldehyde 3 phosphate glycolaldehyde transferase (rxn01200_c0), EC 2.2.1.1
   Glyceraldehyde3-phosphate + Sedoheptulose7-phosphate ⇌ ribose-5-phosphate + D-Xylulose5-phosphate  (cytosol_0)
   Genes: (fig|637887.3.peg.323 or fig|637887.3.peg.77) or (fig|637887.3.peg.76 or fig|637887.3.peg.322)

4. D ribose 5 phosphate aldose ketose isomerase (rxn00777_c0), EC 5.3.1.6
   ribose-5-phosphate ⇌ D-Ribulose5-phosphate  (cytosol_0)
   Genes: fig|637887.3.peg.200

5. D-Ribulose-5-phosphate 3-epimerase (rxn01116_c0), EC 5.1.3.1
   D-Ribulose5-phosphate ⇌ D-Xylulose5-phosphate  (cytosol_0)
   Genes: fig|637887.3.peg.1814 or (fig|637887.3.peg.157 or fig|637887.3.peg.980)

6. ATP D ribose 5 phosphate diphosphotransferase (rxn00770_c0), EC 2.7.6.1
   ATP + ribose-5-phosphate ⇌ AMP + H+ + PRPP  (cytosol_0)
   Genes: fig|637887.3.peg.236

7. D-Ribose 1,5-phosphomutase (rxn00778_c0), EC 5.4.2.2, 5.4.2.7
   Ribose 1-phosphate ⇌ ribose-5-phosphate  (cytosol_0)
   Genes: fig|637887.3.peg.1677

Genes: fig|637887.3.peg.200, fig|637887.3.peg.1814, fig|637887.3.peg.157, fig|637887.3.peg.980, fig|637887.3.peg.1677, fig|637887.3.peg.2854, fig|637887.3.peg.2568, fig|637887.3.peg.236, fig|637887.3.peg.323, fig|637887.3.peg.77, fig|637887.3.peg.76, fig|637887.3.peg.322